4-hydroxyacetophenone degradation in an organism or community that the file does not name
Subsystem of filtered-Reactions.tbl (DriesClose/Validation-PaRMMoSaHN), a genome-scale metabolic model of an organism or community that the file does not name. It holds 4 reactions and 3 genes.

reaction | equation | compartment | EC | gene rule | PMID
rxn03551_c0: 4-Hydroxymuconic-semialdehyde:NAD+ oxidoreductase | H2O + NAD + 4-Hydroxymuconic semialdehyde → 2 H+ + NADH + Maleylacetate | cytosol | 1.2.1.61 | EGBHEG_04120 or EGBHEG_26430 or EGBHEG_26450 | -
rxn02141_c0: 3-oxoadipate:NAD+ oxidoreductase | H+ + NADH + Maleylacetate → NAD + 3-Oxoadipate | cytosol | 1.3.1.32 | EGBHEG_04120 or EGBHEG_26430 or EGBHEG_26450 | -
rxn02142_c0: 3-oxoadipate:NADP+ oxidoreductase | H+ + NADPH + Maleylacetate → NADP + 3-Oxoadipate | cytosol | 1.3.1.32 | EGBHEG_04120 or EGBHEG_26430 or EGBHEG_26450 | -
rxn16086_c0: maleylacetate reductase | H+ + NADH + 5-Methylmaleylacetate → NAD + 2-Methyl-3-oxoadipate | cytosol | 1.3.1.32 | EGBHEG_04120 or EGBHEG_26430 or EGBHEG_26450 | -

Genes: EGBHEG_04120, EGBHEG_26430, EGBHEG_26450